Valine, leucine and isoleucine degradation in Ligilactobacillus salivarius
Subsystem of Lactobacillus salivarius strain LMG 14476 (Tjmoutinho/Lactobacillus), a genome-scale metabolic model of Ligilactobacillus salivarius. It holds 6 reactions and 2 genes.
The model file names no subsystems; reactions are grouped by the subsystem or pathway that their identifiers have in BiGG, VMH, KEGG or MetaCyc, so a group may be only a fragment of its pathway.

1. (2S,3S)-3-hydroxy-2-methylbutanoyl-CoA:NAD+ oxidoreductase, EC 1.1.1.178, 1.1.1.35
   NAD + 2-methyl-3-hydroxy-butyryl-CoA ⇌ NADH + H+ + 2-Methylacetoacetyl-CoA  (cytosol)
   Genes: 1624__SBML_DOT0SBML_DOT__peg_._62 or 1624__SBML_DOT0SBML_DOT__peg_._62

2. L-Isoleucine:2-oxoglutarate aminotransferase, EC 2.6.1.42
   2-Oxoglutarate + L-Isoleucine ⇌ L-Glutamate + 3MOP  (cytosol)
   Genes: 1624__SBML_DOT0SBML_DOT__peg_._1137

3. L-Valine:2-oxoglutarate aminotransferase, EC 2.6.1.42, 2.6.1.6
   2-Oxoglutarate + L-Valine ⇌ L-Glutamate + 3-Methyl-2-oxobutanoate  (cytosol)
   Genes: 1624__SBML_DOT0SBML_DOT__peg_._1137

4. L-Leucine:2-oxoglutarate aminotransferase, EC 2.6.1.42, 2.6.1.6, 2.6.1.67
   2-Oxoglutarate + L-Leucine ⇌ L-Glutamate + 4MOP  (cytosol)
   Genes: 1624__SBML_DOT0SBML_DOT__peg_._1137

5. acetyl-CoA:propanoyl-CoA 2-C-acetyltransferase, EC 2.3.1.16, 2.3.1.9
   Acetyl-CoA + Propionyl-CoA → CoA + 2-Methylacetoacetyl-CoA  (cytosol)

6. (2S,3S)-3-Hydroxy-2-methylbutanoyl-CoA hydro-liase, EC 4.2.1.17
   2-methyl-3-hydroxy-butyryl-CoA → H2O + Tiglyl-CoA  (cytosol)